One subsystem of AGORA2 Escherichia coli EC1848, a genome-scale metabolic model of Escherichia coli EC1848, version 2.01: 21 reactions and 21 genes.

reaction | equation | compartment | EC | gene rule | PMID
acetyl-CoA C-acyltransferase (butanoyl-CoA) (r) | Acetyl-CoA + Butanoyl-CoA <=> 3-Oxohexanoyl-CoA + CoA | cytosol | 2.3.1.16 | (BC05_RS02095 or BC05_RS09730) or (BC05_RS07175 or BC05_RS09730 or WP_000656027.1 or BC05_RS02095) | -
acetyl-CoA C-acyltransferase (hexanoyl-CoA) (r) | Acetyl-CoA + Hexanoyl-CoA (n-C6:0CoA) <=> 3-Oxooctanoyl-CoA + CoA | cytosol | 2.3.1.16 | BC05_RS02095 or BC05_RS09730 | -
acetyl-CoA C-acyltransferase (octanoyl-CoA) (r) | Acetyl-CoA + Octanoyl-CoA (n-C8:0CoA) <=> 3-Oxodecanoyl-CoA + CoA | cytosol | 2.3.1.16 | BC05_RS02095 or BC05_RS09730 | -
acetyl-CoA C-acyltransferase (decanoyl-CoA) (r) | Acetyl-CoA + Decanoyl-CoA (n-C10:0CoA) <=> 3-Oxododecanoyl-CoA + CoA | cytosol | 2.3.1.16 | BC05_RS02095 or BC05_RS09730 | -
acetyl-CoA C-acyltransferase (dodecanoyl-CoA) (r) | Acetyl-CoA + Dodecanoyl-CoA (n-C12:0CoA) <=> 3-Oxotetradecanoyl-CoA + CoA | cytosol | 2.3.1.16 | BC05_RS09730 or BC05_RS02095 | -
acetyl-CoA C-acyltransferase (tetradecanoyl-CoA) (r) | Acetyl-CoA + Tetradecanoyl-CoA (n-C14:0CoA) <=> 3-oxopalmitoyl-CoA(4-) + CoA | cytosol | 2.3.1.16 | BC05_RS02095 or BC05_RS09730 | -
O-Acylcarnitine acylhydrolase | H2O + O-Acylcarnitine <=> R total + L-Carnitine + H+ | cytosol | - | BC05_RS20175 or WP_000815433.1 | -
crotonobetainyl-CoA: carnitine CoA transferase | L-Carnitine + crotonobetainyl-CoA <=> L-Carnitinyl-CoA + crotonobetaine | cytosol | 2.8.3.21 | BC05_RS23805 | -
Butyrobetainyl-CoA conversion to crotonobetainyl-CoA | gamma-butyrobetainyl-CoA + NAD+ <=> crotonobetainyl-CoA + H+ + NADH | cytosol | - | - | -
Acylcoa Hydrolase, Cis, Cis-11, 14-Eicosadienoyl Coenzyme A | cis,cis-11,14-eicosadienoyl-CoA + H2O => CoA + Cis,Cis-11,14-Eicosadienoic Acid + H+ | cytosol | - | BC05_RS10595 or BC05_RS22085 | -
(13Z,16Z)-Docosadi-13,16-enoyl-CoA hydrolase | (13Z,16Z)-Docosadi-13,16-enoyl-CoA + H2O <=> CoA + 13,16-Docosadienoic acid + 2 H+ | cytosol | - | BC05_RS22085 or BC05_RS10595 | -
fatty-acyl-ACP hydrolase | H2O + Octanoyl-ACP (n-C8:0ACP) => acyl carrier protein + H+ + octanoate (n-C8:0) | cytosol | 3.1.2.21 | BC05_RS10595 or BC05_RS22085 | -
Acetyl Coenzyme A Acp Transacylase | acyl carrier protein + Acetyl-CoA <=> Acetyl-ACP + CoA | cytosol | 2.3.1.38 | (BC05_RS17500 or BC05_RS18245) and BC05_RS17520 | -
fatty-acyl-ACP hydrolase | Decanoyl-ACP (n-C10:0ACP) + H2O <=> acyl carrier protein + caprate + H+ | cytosol | - | BC05_RS10595 or BC05_RS22085 | -
Malonyl Coenzyme A-Acp Transacylase | acyl carrier protein + Malonyl-CoA <=> CoA + Malonyl-[acyl-carrier protein] | cytosol | 2.3.1.85 | BC05_RS17515 or BC05_RS18240 or BC05_RS29730 | -
(3S)-3-Hydroxyacyl-CoA:NAD+ oxidoreductase | (S)-3-Hydroxyacyl-CoA + NAD+ <=> 3-Oxoacyl-CoA + H+ + NADH | cytosol | - | BC05_RS02090 or BC05_RS09735 | -
Palmitoyl Coenzyme A Hydrolase | clupanodonyl CoA + H2O => clupanodonic acid + CoA + H+ | cytosol | 3.1.2.2 | BC05_RS22085 or BC05_RS10595 | -
Palmitoyl Coenzyme A Hydrolase | 11Z,14Z,17Z-Eicosatrienoyl Coenzyme A + H2O => 11,14,17-Eicosatrienoic acid + CoA + H+ | cytosol | 3.1.2.2 | BC05_RS22085 or BC05_RS10595 | -
Palmitoyl Coenzyme A Hydrolase | adrenyl coenzyme A + H2O => adrenic acid + CoA + H+ | cytosol | 3.1.2.2 | BC05_RS22085 or BC05_RS10595 | -
Palmitoyl-CoA:retinol O-acyltransferase | O2 + Palmitoyl-CoA (n-C16:0CoA) + All-trans-Retinol => Retinyl Palmitate + CoA + H2O | cytosol | - | BC05_RS09945 or WP_000086716.1 or WP_000582946.1 | -
(5-Glutamyl)-Peptide:Amino-Acid 5-Glutamyltransferase Arachidonic Acid Metabolism | H2O + leukotriene C4(2-) <=> L-glutamate + Leukotriene D4 | cytosol | 3.4.19.14 | WP_000568414.1 | -

Genes: BC05_RS02095, BC05_RS09730, BC05_RS07175, WP_000656027.1, BC05_RS20175, WP_000815433.1, BC05_RS17500, BC05_RS18245, BC05_RS17520, BC05_RS10595, BC05_RS22085, BC05_RS23805, BC05_RS02090, BC05_RS09735, BC05_RS17515, BC05_RS18240, BC05_RS29730, BC05_RS09945, WP_000086716.1, WP_000582946.1, WP_000568414.1

Subsystem: Fatty acid oxidation